Pathway: Limonene and pinene degradation - Novosphingobium sp. ES2-1
KEGG pathway novo00903
Organism: Novosphingobium sp. ES2-1 (Prokaryotes > Bacteria > Alphaproteobacteria > Novosphingobium)
Projected from a reference pathway through KEGG orthologs, so not all of it need apply to this organism.
Only part of this genome's gene assignments is listed here.
Class: Metabolism > Metabolism of terpenoids and polyketides

Reactions:
* Perillyl aldehyde => Perillic acid. Perillyl aldehyde + H2O + NAD+ <=> Perillic acid + NADH + H+ (R06366, EC 1.2.1.3). Catalysed by aldehyde dehydrogenase (NAD+): IM701_05120, IM701_11195, IM701_16415.
* Limonene-1,2-epoxide => Limonene-1,2-diol. Limonene-1,2-epoxide + H2O <=> Limonene-1,2-diol (R05784, EC 3.3.2.8). Catalysed by limonene-1,2-epoxide hydrolase: IM701_07340.
* (4S)-Limonene-1,2-epoxide => (1R,2R,4S)-Limonene-1,2-diol. (4S)-Limonene-1,2-epoxide + H2O <=> (1R,2R,4S)-Limonene-1,2-diol (R09387, EC 3.3.2.8). Catalysed by limonene-1,2-epoxide hydrolase: IM701_07340.
